Terpenoid backbone biosynthesis in an organism or community that the file does not name
Subsystem of SRR9205996.asm1 (Gibbons-Lab/2021_microbiome_course_data), a genome-scale metabolic model of an organism or community that the file does not name. It holds 6 reactions and 4 genes.
The model file names no subsystems; reactions are grouped by the subsystem or pathway that their identifiers have in BiGG, VMH, KEGG or MetaCyc, so a group may be only a fragment of its pathway.

1. MECDPDH4E
   2-C-methyl-D-erythritol 2,4-cyclodiphosphate + Reduced ferredoxin + H+ ⇌ Oxidized ferredoxin + 1-hydroxy-2-methyl-2-(E)-butenyl 4-diphosphate + H2O  (cytosol)
   Genes: k141_17_60

2. 1-hydroxy-2-methyl-2-(E)-butenyl 4-diphosphate reductase (dmpp) (DMPPS_syn), EC 1.17.1.2
   1-hydroxy-2-methyl-2-(E)-butenyl 4-diphosphate + H+ + NADPH → Dimethylallyl diphosphate + H2O + NADP+  (cytosol)
   Genes: k141_34_77
   MetaNetX MNXR97525

3. 1-hydroxy-2-methyl-2-(E)-butenyl 4-diphosphate reductase (ipdp) (IPDPS_syn), EC 1.17.1.2
   1-hydroxy-2-methyl-2-(E)-butenyl 4-diphosphate + H+ + NADPH → H2O + Isopentenyl diphosphate + NADP+  (cytosol)
   Genes: k141_34_77
   MetaNetX MNXR100810

4. Geranylgeranyltranstransferase (GGTT), EC 2.5.1.81
   Geranylgeranyl diphosphate + Isopentenyl diphosphate → All trans Pentaprenyl diphosphate + Diphosphate  (cytosol)
   Genes: k141_12_21 or k141_34_127
   Rhea 25694, 25695; KEGG R07475; MetaNetX MNXR100137

5. Trans pentaprenyltranstransferase (PPTT), EC 2.5.1.-
   Isopentenyl diphosphate + All trans Pentaprenyl diphosphate → All trans Hexaprenyl diphosphate + Diphosphate  (cytosol)
   Genes: k141_34_127
   Rhea 22632, 22633; KEGG R05613; MetaNetX MNXR103150

6. 2C-methyl-D-erythritol 2,4 cyclodiphosphate dehydratase (MECDPDH_syn)
   2-C-methyl-D-erythritol 2,4-cyclodiphosphate + NADPH → 1-hydroxy-2-methyl-2-(E)-butenyl 4-diphosphate + H2O + NADP+  (cytosol)
   Genes: k141_17_60
   MetaNetX MNXR101451